One subsystem of fll2_transposed_filled_constrained (YahyaFarooqi/AntiGEM), a genome-scale metabolic model of Bacillus subtilis subsp. subtilis str. 168: 9 reactions and 11 genes.
The model file names no subsystems; reactions are grouped by the subsystem or pathway that their identifiers have in BiGG, VMH, KEGG or MetaCyc, so a group may be only a fragment of its pathway.

1. Aspartate kinase, EC 2.7.2.4
   L-Aspartate + ATP -> 4-Phospho-L-aspartate + ADP  (cytosol)
   Genes: dapG or lysCA or thrD
   Rhea 23779, 23777; KEGG R00480; MetaNetX MNXR96085

2. Aspartate-semialdehyde dehydrogenase, EC 1.2.1.11
   4-Phospho-L-aspartate + H+ + Nicotinamide adenine dinucleotide phosphate - reduced -> L-Aspartate 4-semialdehyde + Nicotinamide adenine dinucleotide phosphate + Phosphate  (cytosol)
   Genes: asd
   Rhea 24285, 24284; KEGG R02291; MetaNetX MNXR96039

3. Dihydrodipicolinate synthase
   L-Aspartate 4-semialdehyde + Pyruvate -> 2,3-Dihydrodipicolinate + 2 H2O + H+  (cytosol)
   Genes: dapA
   Rhea 14846, 14848; MetaNetX MNXR125801

4. Dihydrodipicolinate reductase (NADPH), EC 1.3.1.26
   2,3-Dihydrodipicolinate + H+ + Nicotinamide adenine dinucleotide phosphate - reduced -> Nicotinamide adenine dinucleotide phosphate + 2,3,4,5-Tetrahydrodipicolinate  (cytosol)
   Genes: dapB
   MetaNetX MNXR134418

5. Homoserine dehydrogenase (NADPH), EC 1.1.1.3
   L-Aspartate 4-semialdehyde + H+ + Nicotinamide adenine dinucleotide phosphate - reduced -> L-Homoserine + Nicotinamide adenine dinucleotide phosphate  (cytosol)
   Genes: hom
   Rhea 15761, 15764; KEGG R01775; MetaNetX MNXR100734

6. Homoserine kinase, EC 2.7.1.39
   ATP + L-Homoserine -> ADP + H+ + O-Phospho-L-homoserine  (cytosol)
   Genes: thrB
   Rhea 13985, 13987; KEGG R01771; MetaNetX MNXR100737

7. Threonine synthase, EC 4.2.3.1
   H2O + O-Phospho-L-homoserine -> Phosphate + L-Threonine  (cytosol)
   Genes: thrC
   Rhea 10842, 10841; KEGG R01466; MetaNetX MNXR104846

8. Diaminopimelate epimerase, EC 5.1.1.7
   LL-2,6-Diaminoheptanedioate -> Meso-2,6-Diaminoheptanedioate  (cytosol)
   Genes: dapF
   Rhea 15396, 15395; KEGG R02735; MetaNetX MNXR97143

9. Diaminopimelate decarboxylase, EC 4.1.1.20
   Meso-2,6-Diaminoheptanedioate + H+ -> CO2 + L-Lysine  (cytosol)
   Genes: lysA
   Rhea 15101, 15104; KEGG R00451; MetaNetX MNXR97141

Genes: asd, dapG, lysCA, thrD, lysA, dapF, dapB, dapA, hom, thrB, thrC

Subsystem: Threonine and Lysine Metabolism